# Nucleotide metabolism - Paenibacillus sp. Y412MC10
KEGG pathway gym01232
Organism: Paenibacillus sp. Y412MC10 (Prokaryotes > Bacteria > Bacilli > Paenibacillus)
Projected from a reference pathway through KEGG orthologs, so not all of it need apply to this organism.
Class: Pathway map

Deoxyribonucleotide biosynthesis, ADP/GDP/CDP/UDP => dATP/dGTP/dCTP/dUTP (module M00053, complete in this genome):
1. ADP => dADP. dADP + Thioredoxin disulfide + H2O <=> Thioredoxin + ADP (R02017, EC 1.17.4.1). Catalysed by ribonucleoside-diphosphate reductase alpha chain: GYMC10_0663, GYMC10_4551; ribonucleoside-diphosphate reductase beta chain: GYMC10_0662.
2. dADP <=> dATP. ATP + dADP <=> ADP + dATP (R01137, EC 2.7.4.6). Catalysed by nucleoside-diphosphate kinase: GYMC10_2204.
3. New starting compound: GDP => dGDP. dGDP + Thioredoxin disulfide + H2O <=> GDP + Thioredoxin (R02019, EC 1.17.4.1). Catalysed by ribonucleoside-diphosphate reductase alpha chain: GYMC10_0663, GYMC10_4551; ribonucleoside-diphosphate reductase beta chain: GYMC10_0662.
4. dGDP <=> dGTP. ATP + dGDP <=> ADP + dGTP (R01857, EC 2.7.4.6). Catalysed by nucleoside-diphosphate kinase: GYMC10_2204.
5. New starting compound: CDP => dCDP. dCDP + Thioredoxin disulfide + H2O <=> Thioredoxin + CDP (R02024, EC 1.17.4.1). Catalysed by ribonucleoside-diphosphate reductase alpha chain: GYMC10_0663, GYMC10_4551; ribonucleoside-diphosphate reductase beta chain: GYMC10_0662.
6. dCDP <=> dCTP. ATP + dCDP <=> ADP + dCTP (R02326, EC 2.7.4.6). Catalysed by nucleoside-diphosphate kinase: GYMC10_2204.
7. New starting compound: UDP <=> dUDP. dUDP + Thioredoxin disulfide + H2O <=> Thioredoxin + UDP (R02018, EC 1.17.4.1). Catalysed by ribonucleoside-diphosphate reductase alpha chain: GYMC10_0663, GYMC10_4551; ribonucleoside-diphosphate reductase beta chain: GYMC10_0662.
8. dUDP <=> dUTP. ATP + dUDP <=> ADP + dUTP (R02331, EC 2.7.4.6). Catalysed by nucleoside-diphosphate kinase: GYMC10_2204.

Pyrimidine deoxyribonucleotide biosynthesis, UDP => dTTP (module M00938, complete in this genome):
1. UDP <=> dUDP. Reaction R02018 (GYMC10_0663, GYMC10_4551, GYMC10_0662), as in step 7 of module M00053.
2. dUDP <=> dUTP. Reaction R02331 (GYMC10_2204), as in step 8 of module M00053.
3. dUTP => dUMP. dUTP + H2O <=> dUMP + Diphosphate (R02100, EC 3.6.1.23). Catalysed by dUTP diphosphatase: GYMC10_4134.
4. dUMP => dTMP. dUMP + 5,10-Methylenetetrahydrofolate <=> Dihydrofolate + dTMP (R02101, EC 2.1.1.45). Catalysed by thymidylate synthase: GYMC10_2405.
5. dTMP => dTDP. ATP + dTMP <=> ADP + dTDP (R02094, EC 2.7.4.9). Catalysed by dTMP kinase: GYMC10_0014.
6. dTDP <=> dTTP. ATP + dTDP <=> ADP + dTTP (R02093, EC 2.7.4.6). Catalysed by nucleoside-diphosphate kinase: GYMC10_2204.

Guanine ribonucleotide biosynthesis, IMP => GDP,GTP (module M00050, complete in this genome):
1. IMP => Xanthosine 5'-phosphate. IMP + NAD+ + H2O <=> Xanthosine 5'-phosphate + NADH + H+ (R01130, EC 1.1.1.205). Catalysed by IMP dehydrogenase: GYMC10_0074.
2. Xanthosine 5'-phosphate => GMP. ATP + Xanthosine 5'-phosphate + Ammonia <=> AMP + Diphosphate + GMP (R01230, EC 6.3.5.2). Catalysed by GMP synthase (glutamine-hydrolysing): GYMC10_0905. Alternatively: ATP + Xanthosine 5'-phosphate + L-Glutamine + H2O <=> AMP + Diphosphate + GMP + L-Glutamate (R01231, EC 6.3.5.2). Catalysed by GMP synthase (glutamine-hydrolysing): GYMC10_0905.
3. GMP <=> GDP. ATP + GMP <=> ADP + GDP (R00332, EC 2.7.4.8). Catalysed by guanylate kinase: GYMC10_1946.
4. GDP <=> GTP. ATP + GDP <=> ADP + GTP (R00330, EC 2.7.4.6). Catalysed by nucleoside-diphosphate kinase: GYMC10_2204.

Pyrimidine ribonucleotide biosynthesis, UMP => UDP/UTP,CDP/CTP (module M00052, complete in this genome):
1. UMP <=> UDP. ATP + UMP <=> ADP + UDP (R00158, EC 2.7.4.22). Catalysed by uridylate kinase: GYMC10_4155.
2. UDP <=> UTP. ATP + UDP <=> ADP + UTP (R00156, EC 2.7.4.6). Catalysed by nucleoside-diphosphate kinase: GYMC10_2204.
3. UTP => CTP. ATP + UTP + Ammonia <=> ADP + Orthophosphate + CTP (R00571, EC 6.3.4.2). Catalysed by CTP synthase: GYMC10_0125. Alternatively: ATP + UTP + L-Glutamine + H2O <=> ADP + Orthophosphate + CTP + L-Glutamate (R00573, EC 6.3.4.2). Catalysed by CTP synthase: GYMC10_0125.
4. CTP <=> CDP. ATP + CDP <=> ADP + CTP (R00570, EC 2.7.4.6). Catalysed by nucleoside-diphosphate kinase: GYMC10_2204.

Adenine ribonucleotide biosynthesis, IMP => ADP,ATP (module M00049, complete in this genome):
1. IMP => N6-(1,2-Dicarboxyethyl)-AMP. GTP + IMP + L-Aspartate <=> GDP + Orthophosphate + N6-(1,2-Dicarboxyethyl)-AMP (R01135, EC 6.3.4.4). Catalysed by adenylosuccinate synthase: GYMC10_5425, GYMC10_6304.
2. N6-(1,2-Dicarboxyethyl)-AMP => AMP. N6-(1,2-Dicarboxyethyl)-AMP <=> Fumarate + AMP (R01083, EC 4.3.2.2). Catalysed by adenylosuccinate lyase: GYMC10_0939.
3. AMP <=> ADP. ATP + AMP <=> 2 ADP (R00127, EC 2.7.4.3). Catalysed by adenylate kinase: GYMC10_5727.
4. ADP <=> ATP. ATP + NDP <=> ADP + Nucleoside triphosphate (R00331, EC 2.7.4.6). Catalysed by nucleoside-diphosphate kinase: GYMC10_2204.

Adenine ribonucleotide degradation, AMP => Urate (module M00958, partly present):
1. AMP => IMP. Reaction R00181. No gene is listed for this step.
2. IMP => Inosine. IMP + H2O <=> Inosine + Orthophosphate (R01126, EC 3.1.3.5). Catalysed by 5'-nucleotidase: GYMC10_2518.
3. From the substrate of step 1: AMP => Adenosine. AMP + H2O <=> Adenosine + Orthophosphate (R00183, EC 3.1.3.5). Catalysed by 5'-nucleotidase: GYMC10_2518.
4. Adenosine => Inosine. Adenosine + H2O <=> Inosine + Ammonia (R01560, EC 3.5.4.4). Catalysed by purine-nucleoside/S-methyl-5'-thioadenosine phosphorylase / adenosine deaminase: GYMC10_1827.
5. Inosine <=> Hypoxanthine. Inosine + Orthophosphate <=> Hypoxanthine + alpha-D-Ribose 1-phosphate (R01863, EC 2.4.2.1). Catalysed by purine-nucleoside phosphorylase: GYMC10_2139; purine-nucleoside phosphorylase: GYMC10_5646, GYMC10_6244; purine-nucleoside/S-methyl-5'-thioadenosine phosphorylase / adenosine deaminase: GYMC10_1827; purine/pyrimidine-nucleoside phosphorylase: GYMC10_5213.
6. Hypoxanthine => Xanthine. Reaction R01768 or R01769. No gene is listed for this step.
7. Xanthine => Urate. Reaction R02103 or R02107. No gene is listed for this step.

Guanine ribonucleotide degradation, GMP => Urate (module M00959, partly present):
1. GMP => Guanosine. GMP + H2O <=> Guanosine + Orthophosphate (R01227, EC 3.1.3.5). Catalysed by 5'-nucleotidase: GYMC10_2518.
2. Guanosine <=> Guanine. Guanosine + Orthophosphate <=> Guanine + alpha-D-Ribose 1-phosphate (R02147, EC 2.4.2.1). Catalysed by purine-nucleoside phosphorylase: GYMC10_2139; purine-nucleoside phosphorylase: GYMC10_5646, GYMC10_6244; purine-nucleoside/S-methyl-5'-thioadenosine phosphorylase / adenosine deaminase: GYMC10_1827; purine/pyrimidine-nucleoside phosphorylase: GYMC10_5213.
3. Guanine => Xanthine. Guanine + H2O <=> Xanthine + Ammonia (R01676, EC 3.5.4.3). Catalysed by guanine deaminase: GYMC10_1074, GYMC10_3649.
4. Xanthine => Urate. Reaction R02103 or R02107. No gene is listed for this step.

Further reactions:
* Adenine <=> AMP. AMP + Diphosphate <=> Adenine + 5-Phospho-alpha-D-ribose 1-diphosphate (R00190, EC 2.4.2.7). Catalysed by adenine phosphoribosyltransferase: GYMC10_1571.
* Adenine => Hypoxanthine. Adenine + H2O <=> Hypoxanthine + Ammonia (R01244, EC 3.5.4.2). Catalysed by adenine deaminase: GYMC10_6021.
* Hypoxanthine => IMP. IMP + Diphosphate <=> Hypoxanthine + 5-Phospho-alpha-D-ribose 1-diphosphate (R01132, EC 2.4.2.8). Catalysed by hypoxanthine phosphoribosyltransferase: GYMC10_0054.
* dGTP => Deoxyguanosine. dGTP + H2O <=> Deoxyguanosine + Triphosphate (R01856, EC 3.1.5.1). Catalysed by dGTPase: GYMC10_5366.
* dGMP => Deoxyguanosine. dGMP + H2O <=> Deoxyguanosine + Orthophosphate (R01968, EC 3.1.3.5). Catalysed by 5'-nucleotidase: GYMC10_2518.
* Deoxyguanosine <=> Guanine. Deoxyguanosine + Orthophosphate <=> Guanine + 2-Deoxy-D-ribose 1-phosphate (R01969, EC 2.4.2.1). Catalysed by purine-nucleoside phosphorylase: GYMC10_2139; purine-nucleoside phosphorylase: GYMC10_5646, GYMC10_6244.
* Guanine => GMP. GMP + Diphosphate <=> Guanine + 5-Phospho-alpha-D-ribose 1-diphosphate (R01229, EC 2.4.2.22, 2.4.2.8). Catalysed by hypoxanthine phosphoribosyltransferase: GYMC10_0054; xanthine phosphoribosyltransferase: GYMC10_0727, GYMC10_4563.
* dGMP <=> dGDP. ATP + dGMP <=> ADP + dGDP (R02090, EC 2.7.4.8). Catalysed by guanylate kinase: GYMC10_1946.
* Cytosine => Uracil. Cytosine + H2O <=> Uracil + Ammonia (R00974, EC 3.5.4.1). Catalysed by cytosine/creatinine deaminase: GYMC10_3398.
* Uracil => UMP. UMP + Diphosphate <=> Uracil + 5-Phospho-alpha-D-ribose 1-diphosphate (R00966, EC 2.4.2.9). Catalysed by uracil phosphoribosyltransferase: GYMC10_5916; pyrimidine operon attenuation protein / uracil phosphoribosyltransferase: GYMC10_1841.
* UMP => Uridine. UMP + H2O <=> Uridine + Orthophosphate (R00963, EC 3.1.3.5). Catalysed by 5'-nucleotidase: GYMC10_2518.
* Uridine => UMP. ATP + Uridine <=> ADP + UMP (R00964, EC 2.7.1.48). Catalysed by uridine kinase: GYMC10_0436, GYMC10_4001.
* Uridine => UMP. GTP + Uridine <=> GDP + UMP (R00968, EC 2.7.1.48). Catalysed by uridine kinase: GYMC10_0436, GYMC10_4001.
* Uridine <=> Uracil. Uridine + Orthophosphate <=> Uracil + alpha-D-Ribose 1-phosphate (R01876, EC 2.4.2.2, 2.4.2.3). Catalysed by pyrimidine-nucleoside phosphorylase: GYMC10_5645; uridine phosphorylase: GYMC10_1179; purine/pyrimidine-nucleoside phosphorylase: GYMC10_5213.
* CMP => Cytidine. CMP + H2O <=> Cytidine + Orthophosphate (R00511, EC 3.1.3.5). Catalysed by 5'-nucleotidase: GYMC10_2518.
* Cytidine => CMP. ATP + Cytidine <=> ADP + CMP (R00513, EC 2.7.1.48). Catalysed by uridine kinase: GYMC10_0436, GYMC10_4001.
* CMP <=> CDP. ATP + CMP <=> ADP + CDP (R00512, EC 2.7.4.25). Catalysed by CMP/dCMP kinase: GYMC10_2181.
* Cytidine => CMP. GTP + Cytidine <=> GDP + CMP (R00517, EC 2.7.1.48). Catalysed by uridine kinase: GYMC10_0436, GYMC10_4001.
* Cytidine => Uridine. Cytidine + H2O <=> Uridine + Ammonia (R01878, EC 3.5.4.5). Catalysed by cytidine deaminase: GYMC10_1766.
* Cytidine <=> Cytosine. Cytidine + Orthophosphate <=> Cytosine + alpha-D-Ribose 1-phosphate (R02296, EC 2.4.2.2). Catalysed by pyrimidine-nucleoside phosphorylase: GYMC10_5645; purine/pyrimidine-nucleoside phosphorylase: GYMC10_5213.
* dCMP => dUMP. dCMP + H2O <=> dUMP + Ammonia (R01663, EC 3.5.4.12). Catalysed by dCMP deaminase: GYMC10_1724.
* dUMP => dUDP. ATP + dUMP <=> ADP + dUDP (R02098, EC 2.7.4.9). Catalysed by dTMP kinase: GYMC10_0014.
* dUMP => Deoxyuridine. dUMP + H2O <=> Deoxyuridine + Orthophosphate (R02102, EC 3.1.3.5). Catalysed by 5'-nucleotidase: GYMC10_2518.
* Deoxyuridine => dUMP. ATP + Deoxyuridine <=> ADP + dUMP (R02099, EC 2.7.1.21). Catalysed by thymidine kinase: GYMC10_3846.
* dCMP => Deoxycytidine. dCMP + H2O <=> Deoxycytidine + Orthophosphate (R01664, EC 3.1.3.5). Catalysed by 5'-nucleotidase: GYMC10_2518.
* dCMP <=> dCDP. ATP + dCMP <=> ADP + dCDP (R01665, EC 2.7.4.25). Catalysed by CMP/dCMP kinase: GYMC10_2181.
* Deoxycytidine => Deoxyuridine. Deoxycytidine + H2O <=> Deoxyuridine + Ammonia (R02485, EC 3.5.4.5). Catalysed by cytidine deaminase: GYMC10_1766.
* dTMP => Thymidine. dTMP + H2O <=> Thymidine + Orthophosphate (R01569, EC 3.1.3.5). Catalysed by 5'-nucleotidase: GYMC10_2518.
* Thymidine => dTMP. ATP + Thymidine <=> ADP + dTMP (R01567, EC 2.7.1.21). Catalysed by thymidine kinase: GYMC10_3846.
* Thymidine <=> Thymine. Thymidine + Orthophosphate <=> Thymine + 2-Deoxy-D-ribose 1-phosphate (R01570, EC 2.4.2.2). Catalysed by pyrimidine-nucleoside phosphorylase: GYMC10_5645; purine/pyrimidine-nucleoside phosphorylase: GYMC10_5213.
* dTTP => dTMP. dTTP + H2O <=> dTMP + Diphosphate (R11323, EC 3.6.1.-). Catalysed by nucleoside triphosphate pyrophosphatase: GYMC10_1530.
* Adenosine <=> Adenine. Adenosine + Orthophosphate <=> Adenine + alpha-D-Ribose 1-phosphate (R01561, EC 2.4.2.1). Catalysed by purine-nucleoside phosphorylase: GYMC10_2139; purine-nucleoside phosphorylase: GYMC10_5646, GYMC10_6244; purine-nucleoside/S-methyl-5'-thioadenosine phosphorylase / adenosine deaminase: GYMC10_1827; purine/pyrimidine-nucleoside phosphorylase: GYMC10_5213.
* Xanthine => Xanthosine 5'-phosphate. Xanthosine 5'-phosphate + Diphosphate <=> Xanthine + 5-Phospho-alpha-D-ribose 1-diphosphate (R02142, EC 2.4.2.22, 2.4.2.8). Catalysed by hypoxanthine phosphoribosyltransferase: GYMC10_0054; xanthine phosphoribosyltransferase: GYMC10_0727, GYMC10_4563.
* Xanthosine 5'-phosphate => Xanthosine. Xanthosine 5'-phosphate + H2O <=> Xanthosine + Orthophosphate (R02719, EC 3.1.3.5). Catalysed by 5'-nucleotidase: GYMC10_2518.
* Xanthosine <=> Xanthine. Xanthosine + Orthophosphate <=> Xanthine + alpha-D-Ribose 1-phosphate (R02297, EC 2.4.2.1). Catalysed by purine-nucleoside phosphorylase: GYMC10_2139; purine-nucleoside phosphorylase: GYMC10_5646, GYMC10_6244; purine/pyrimidine-nucleoside phosphorylase: GYMC10_5213.
* ATP => ADP. ATP + H2O <=> ADP + Orthophosphate (R00086, EC 3.6.1.15). Catalysed by nucleoside-triphosphatase: GYMC10_4490.
* ATP => dATP. ATP + Formate <=> dATP + CO2 + H2O (R11634, EC 1.1.98.6). Catalysed by ribonucleoside-triphosphate reductase (formate): GYMC10_1586.
* GTP => dGTP. GTP + Formate <=> dGTP + CO2 + H2O (R11633, EC 1.1.98.6). Catalysed by ribonucleoside-triphosphate reductase (formate): GYMC10_1586.
* UTP => UMP. UTP + H2O <=> UMP + Diphosphate (R00662, EC 3.6.1.-). Catalysed by nucleoside triphosphate pyrophosphatase: GYMC10_1530.
* UTP => dUTP. UTP + Formate <=> dUTP + CO2 + H2O (R11635, EC 1.1.98.6). Catalysed by ribonucleoside-triphosphate reductase (formate): GYMC10_1586.
* CTP => CMP. CTP + H2O <=> CMP + Diphosphate (R00515, EC 3.6.1.-). Catalysed by nucleoside triphosphate pyrophosphatase: GYMC10_1530.
* CTP => dCTP. CTP + Formate <=> dCTP + CO2 + H2O (R11636, EC 1.1.98.6). Catalysed by ribonucleoside-triphosphate reductase (formate): GYMC10_1586.
* XTP => Xanthosine 5'-phosphate. XTP + H2O <=> Xanthosine 5'-phosphate + Diphosphate (R02720, EC 3.6.1.66). Catalysed by XTP/dITP diphosphohydrolase: GYMC10_1493.
* dIDP <=> dITP. ATP + dIDP <=> ADP + dITP (R03530, EC 2.7.4.6). Catalysed by nucleoside-diphosphate kinase: GYMC10_2204.
* dITP => 2'-Deoxyinosine 5'-phosphate. dITP + H2O <=> 2'-Deoxyinosine 5'-phosphate + Diphosphate (R03531, EC 3.6.1.66). Catalysed by XTP/dITP diphosphohydrolase: GYMC10_1493.
* 2'-Deoxyinosine 5'-phosphate => Deoxyinosine. 2'-Deoxyinosine 5'-phosphate + H2O <=> Deoxyinosine + Orthophosphate (R12958, EC 3.1.3.5). Catalysed by 5'-nucleotidase: GYMC10_2518.
* Deoxyinosine <=> Hypoxanthine. Deoxyinosine + Orthophosphate <=> Hypoxanthine + 2-Deoxy-D-ribose 1-phosphate (R02748, EC 2.4.2.1). Catalysed by purine-nucleoside phosphorylase: GYMC10_2139; purine-nucleoside phosphorylase: GYMC10_5646, GYMC10_6244.
* IDP <=> ITP. ATP + IDP <=> ADP + ITP (R00722, EC 2.7.4.6). Catalysed by nucleoside-diphosphate kinase: GYMC10_2204.
* dAMP <=> dADP. ATP + dAMP <=> ADP + dADP (R01547, EC 2.7.4.3). Catalysed by adenylate kinase: GYMC10_5727.
* dAMP => Deoxyadenosine. dAMP + H2O <=> Deoxyadenosine + Orthophosphate (R02088, EC 3.1.3.5). Catalysed by 5'-nucleotidase: GYMC10_2518.
* Deoxyadenosine <=> Adenine. Deoxyadenosine + Orthophosphate <=> Adenine + 2-Deoxy-D-ribose 1-phosphate (R02557, EC 2.4.2.1). Catalysed by purine-nucleoside phosphorylase: GYMC10_2139; purine-nucleoside phosphorylase: GYMC10_5646, GYMC10_6244.

Modules complete in this genome:
* Adenine ribonucleotide biosynthesis, IMP => ADP,ATP (M00049)
* Guanine ribonucleotide biosynthesis, IMP => GDP,GTP (M00050)
* Pyrimidine ribonucleotide biosynthesis, UMP => UDP/UTP,CDP/CTP (M00052)
* Deoxyribonucleotide biosynthesis, ADP/GDP/CDP/UDP => dATP/dGTP/dCTP/dUTP (M00053)
* Pyrimidine deoxyribonucleotide biosynthesis, UDP => dTTP (M00938)
